Alternate Carbon, Levulinate Metabolism in an organism or community that the file does not name
Subsystem of SRR9220675.asm1 (Gibbons-Lab/2021_microbiome_course_data), a genome-scale metabolic model of an organism or community that the file does not name. It holds 7 reactions and 1 gene.
The model file names no subsystems; reactions are grouped by the subsystem or pathway that their identifiers have in BiGG, VMH, KEGG or MetaCyc, so a group may be only a fragment of its pathway.

1. Levulinate CoA ligase
   4 Oxopentanoate + ATP + CoA → 4 Oxopentanoyl CoA + AMP + Diphosphate  (cytosol)

2. 4 Oxopentanoyl CoA 4 dehydrogenase (NAD)
   4 Oxopentanoyl CoA + H+ + NADH → 4 Hydroxypentanoyl CoA + NAD+  (cytosol)
   Genes: k141_40_20

3. 4 Hydroxypentanoyl CoA kinase
   4 Hydroxypentanoyl CoA + ATP → 4 Phosphooxypentanoyl CoA + ADP + H+  (cytosol)

4. 4 (Phosphooxy pentanoyl CoA mutase
   4 Phosphooxypentanoyl CoA → 3 Pentenoyl CoA + Phosphate  (cytosol)

5. 4 (Phosphooxy pentanoyl CoA mutase
   3 Pentenoyl CoA ⇌ 2 Pentenoyl CoA  (cytosol)

6. 4 (Phosphooxy pentanoyl CoA mutase
   2 Pentenoyl CoA + H2O → 3-Hydroxypentoyl-CoA  (cytosol)

7. 4 Oxopentanoyl CoA 4 dehydrogenase (NADP)
   4 Oxopentanoyl CoA + H+ + NADPH → 4 Hydroxypentanoyl CoA + NADP+  (cytosol)
   Genes: k141_40_20